Path2Models BMID000000142454: Riboflavin metabolism
Organism: Escherichia coli O44:H18 (strain 042 / EAEC)
13 reactions and 19 genes.
The model assigns no subsystems; reactions are grouped by the KEGG pathway of their KEGG reaction, so a group may be only a fragment of its pathway. Arrows are two-way because the pipeline did not curate directions.

reaction | equation | compartment | EC | gene rule | PMID
MNXR55426_i: ATP:FMN adenylyltransferase | H(+) + ATP + flavin mononucleotide <=> diphosphate(3-) + FAD | intracellular | 2.7.7.2 | EC042_0027 | -
MNXR2835_i: GTP 7,8-8,9-dihydrolase (diphosphate-forming) | 3 H2O + GTP <=> 2 H(+) + diphosphate(3-) + formate + 2,5-diamino-4-hydroxy-6-(5-phosphonatoribosylamino)pyrimidine(3-) | intracellular | 3.5.4.25 | EC042_1402 or MetaCyc_GCV7_1415_MONOMER | -
MNXR1583_i: 2,5-Diamino-6-hydroxy-4-(5-phosphoribosylamino)-pyrimidine 2-aminohydrolase | H(+) + H2O + 2,5-diamino-4-hydroxy-6-(5-phosphonatoribosylamino)pyrimidine(3-) <=> NH4(+) + 5-amino-6-(5-phospho-D-ribosylamino)uracil | intracellular | 3.5.4.26 | EC042_0449 | -
MNXR745_i: 5-amino-6-(5-phosphoribitylamino)uracil:NADP+ 1'-oxidoreductase | H(+) + 5-amino-6-(5-phospho-D-ribosylamino)uracil + NADPH <=> 5-amino-6-(5-phospho-D-ribitylamino)uracil + NADP(+) | intracellular | 1.1.1.193 | EC042_0449 | -
MNXR4352_i: R07280 | 5-amino-6-(D-ribitylamino)uracil + phosphate <=> 5-amino-6-(5-phospho-D-ribitylamino)uracil + H2O | intracellular | 3.1.3.- | - | -
MNXR55424_i: FMNH2:NADP+ oxidoreductase | 2 H(+) + flavin mononucleotide + NADPH <=> FMNH2 + NADP(+) | intracellular | 1.5.1.-, 1.5.1.29, 1.5.1.38, 1.5.1.39 | EC042_1028 or EC042_4222 or MetaCyc_GCV7_1091_MONOMER or MetaCyc_GCV7_4115_MONOMER or MetaCyc_GCV7_4279_MONOMER | -
MNXR55427_i: FMNH2:NAD+ oxidoreductase | 2 H(+) + NADH(2-) + flavin mononucleotide <=> FMNH2 + NAD(+) | intracellular | 1.5.1.-, 1.5.1.29, 1.5.1.39, 1.5.1.41, 1.5.1.42 | EC042_4222 or EC042_1028 or MetaCyc_GCV7_335_MONOMER | -
MNXR55201_i: D-ribulose 5-phosphate formate-lyase (L-3,4-dihydroxybutan-2-one 4-phosphate-forming) | H(+) + 1-deoxy-L-glycero-tetrulose 4-phosphate + formate <=> D-ribulose 5-phosphate(2-) | intracellular | 4.1.99.12 | EC042_3339 or MetaCyc_GCV7_3377_MONOMER | -
MNXR54973_i: riboflavin-5-phosphate phosphohydrolase (acid optimum) | H2O + flavin mononucleotide <=> riboflavin + phosphate | intracellular | 3.1.3.-, 3.1.3.2 | EC042_1065 or EC042_4424 | -
MNXR55877_i: ATP:riboflavin 5'-phosphotransferase | H(+) + flavin mononucleotide + ADP <=> riboflavin + ATP | intracellular | 2.7.1.26 | EC042_0027 or MetaCyc_GCV7_27_MONOMER | -
MNXR4584_i: 6,7-Dimethyl-8-(1-D-ribityl)lumazine:6,7-dimethyl-8-(1-D-ribityl)lumazine 2,3-butanediyltransferase | H(+) + riboflavin + 5-amino-6-(D-ribitylamino)uracil <=> H(+) + 2 6,7-dimethyl-8-(1-D-ribityl)lumazine | intracellular | 2.5.1.9 | EC042_1831 or MetaCyc_GCV7_457_MONOMER or MetaCyc_GCV7_1843_MONOMER | -
MNXR55878_i: 5-amino-6-(D-ribitylamino)uracil butanedionetransferase | H(+) + 6,7-dimethyl-8-(1-D-ribityl)lumazine + 2 H2O + phosphate <=> H(+) + 1-deoxy-L-glycero-tetrulose 4-phosphate + 5-amino-6-(D-ribitylamino)uracil | intracellular | 2.5.1.78, 2.5.1.9 | EC042_0450 | -
MNXR57281_i: CTP:riboflavin 5'-phosphotransferase | H(+) + CDP + flavin mononucleotide <=> riboflavin + CTP(3-) | intracellular | 2.7.1.161 | EC042_0027 | -

Genes: EC042_3339, MetaCyc_GCV7_3377_MONOMER, EC042_0027, EC042_1065, EC042_4424, MetaCyc_GCV7_27_MONOMER, EC042_1402, MetaCyc_GCV7_1415_MONOMER, EC042_0449, EC042_0450, EC042_1831, MetaCyc_GCV7_457_MONOMER, MetaCyc_GCV7_1843_MONOMER, EC042_1028, EC042_4222, MetaCyc_GCV7_1091_MONOMER, MetaCyc_GCV7_4115_MONOMER, MetaCyc_GCV7_4279_MONOMER, MetaCyc_GCV7_335_MONOMER